# De Novo Triacylglycerol Biosynthesis TG(14:1(9Z)/20:0/22:5(4Z,7Z,10Z,13Z,16Z)) (SMP0088615, PW089634)

Organism: Rattus norvegicus
Category: Metabolic
Propagated by homology from PW021607

## Description
A triglyceride (TG, triacylglycerol, TAG, or triacylglyceride) is an ester derived from glycerol and three fatty acids. Triglycerides are the main constituents of body fat in humans and other animals, as well as vegetable fat. They are also present in the blood to enable the bidirectional transference of adipose fat and blood glucose from the liver, and are a major component of human skin oils (Wikipedia). De novo biosynthesis of triglycerides is also known as the phosphatidic acid pathway, and it is mainly associated with the liver and adipose tissue. All membrane-localized enzymes are coloured dark green in the image. First, dihydroxyacetone phosphate (or glycerone phosphate) from glycolysis is used by the cytosolic enzyme glycerol-3-phosphate dehydrogenase [NAD(+)] to synthesize sn-glycerol 3-phosphate. Second, the mitochondrial outer membrane enzyme glycerol-3-phosphate acyltransferase esterifies an acyl-group to the sn-1 position of sn-glycerol 3-phosphate to form 1-acyl-sn-glycerol 3-phosphate (lysophosphatidic acid or LPA). The next three steps are localized to the endoplasmic reticulum membrane. The enzyme 1-acyl-sn-glycerol-3-phosphate acyltransferase converts LPA into phosphatidic acid (1,2-diacyl-sn-glycerol 3-phosphate) by esterifying an acyl-group to the sn-2 position of the glycerol backbone. Next, magnesium-dependent phosphatidate phosphatase catalyzes the conversion of phosphatidic acid into diacylglycerol. Last, the enzyme diacylglycerol O-acyltransferase synthesizes triacylglycerol from diacylglycerol and a fatty acyl-CoA.

## Proteins
Glycerol-3-phosphate dehydrogenase [NAD(+)] (Gpd1l, D3ZAP9); Glycerol-3-phosphate acyltransferase 2, mitochondrial (Gpat2, D3ZI76); 1-acylglycerol-3-phosphate O-acyltransferase 1; Lipin 2; Diacylglycerol O-acyltransferase 1 (Dgat1, Q9ERM3)

## Metabolites
Coenzyme A; DG(14:1(9Z)/20:0/0:0); Dihydroxyacetone phosphate; Eicosanoyl-CoA; Glycerol 3-phosphate; Hydrogen Ion; LPA(14:1(9Z)/0:0); Myristoleoyl-CoA; NAD; NADH; Osbondoyl-CoA; PA(14:1(9Z)/20:0); Phosphate; TG(14:1(9Z)/20:0/22:5(4Z,7Z,10Z,13Z,16Z)); Water

## Reactions and transport
1. NADH + Dihydroxyacetone phosphate + Hydrogen Ion => NAD + Glycerol 3-phosphate; catalysed by Glycerol-3-phosphate dehydrogenase [NAD(+)], cytoplasmic (Gpd1l)
2. Myristoleoyl-CoA + Glycerol 3-phosphate => Coenzyme A + LPA(14:1(9Z)/0:0); catalysed by Glycerol-3-phosphate acyltransferase 2, mitochondrial (Gpat2)
3. Transport: LPA(14:1(9Z)/0:0) [Mitochondrial Outer Membrane] => LPA(14:1(9Z)/0:0) [Endoplasmic Reticulum Membrane]
4. Eicosanoyl-CoA + LPA(14:1(9Z)/0:0) => Coenzyme A + PA(14:1(9Z)/20:0); catalysed by 1-acylglycerol-3-phosphate O-acyltransferase 1
5. PA(14:1(9Z)/20:0) + Water => DG(14:1(9Z)/20:0/0:0) + Phosphate; catalysed by Lipin 2
6. Osbondoyl-CoA + DG(14:1(9Z)/20:0/0:0) => TG(14:1(9Z)/20:0/22:5(4Z,7Z,10Z,13Z,16Z)) + Coenzyme A; catalysed by Diacylglycerol O-acyltransferase (Dgat1)

## Linked pathways
Glycolysis via Dihydroxyacetone phosphate